2702.334 (emmamglass/bacterialvaginosis_interactions): Fructose and mannose metabolism
Organism: Gardnerella vaginalis
5 reactions and 5 genes.
The model file names no subsystems; reactions are grouped by the subsystem or pathway that their identifiers have in BiGG, VMH, KEGG or MetaCyc, so a group may be only a fragment of its pathway.
Gene identifiers with a prefix, such as gva:HMPREF0424_0114, appear to be sequence matches in KEGG and can belong to other species.

1. D-Fructose 1-phosphate D-glyceraldehyde-3-phosphate-lyase, EC 4.1.2.13
   D-fructose-1-phosphate <=> D-Glyceraldehyde + Glycerone-phosphate  (cytosol)
   Genes: gva:HMPREF0424_0114

2. Mannose-1-Phosphate Guanylyltransferase, EC 2.7.7.13
   D-Mannose1-phosphate + GTP => PPi + GDP-mannose  (cytosol)
   Genes: ful:C4N20_04100

3. Protein-N(pai)-phosphohistidine:sugar N(pai)-phosphotransferase, EC 2.7.1.69
   D-Mannitol + Protein N-pros-phosphohistidine <=> 1-O-phosphonato-D-mannitol + Protein histidine  (cytosol)
   Genes: dat:HRM2_08670

4. ATP:D-fructose 6-phosphotransferase, EC 2.7.1.1, 2.7.1.4
   ATP + D-Fructose <=> ADP + H+ + 6-O-phosphonato-beta-D-fructofuranose  (cytosol)
   Genes: gva:HMPREF0424_0462

5. D-Mannose 6-phosphate 1,6-phosphomutase, EC 5.4.2.8
   D-Mannose1-phosphate <=> D-mannose-6-phosphate  (cytosol)
   Genes: fsl:EJO69_03760